One subsystem of Path2Models BMID000000141534, a genome-scale metabolic model of Desulfobulbus propionicus (strain ATCC 33891 / DSM 2032 / 1pr3): 2 reactions and 4 genes.
The model assigns no subsystems; reactions are grouped by the KEGG pathway of their KEGG reaction, so a group may be only a fragment of its pathway. Arrows are two-way because the pipeline did not curate directions.

1. D-alanine:D-alanine ligase (ADP-forming), EC 6.3.2.4
   H(+) + D-alanyl-D-alanine + ADP + phosphate <=> 2 D-alanine zwitterion + ATP  (intracellular)
   Genes: Despr_2926 or MetaCyc_GH80_2976_MONOMER

2. alanine racemase, EC 5.1.1.1
   D-alanine zwitterion <=> L-alanine zwitterion  (intracellular)
   Genes: Despr_1945 or MetaCyc_GH80_1974_MONOMER

Genes: Despr_2926, MetaCyc_GH80_2976_MONOMER, Despr_1945, MetaCyc_GH80_1974_MONOMER

Subsystem: D-Alanine metabolism